One subsystem of AGORA2 Bacillus cereus 03BB108, a genome-scale metabolic model of Bacillus cereus 03BB108, version 2.01: 6 reactions and 8 genes.

1. N-Acetyl-D-galactosaminyl-(N-acetylneuraminyl)-D-galactosyl-D-glucosylceramide Hydrolase
   N-Acetyl-D-galactosaminyl-1,4-beta-N-acetylneuraminyl-2,3-alpha-D- galactosyl-1,4-beta-D-glucosylceramide + H2O <-> N-acetylneuraminate + GA2  (cytosol)
   Genes: AK40_RS00725

2. (N-Acetylneuraminyl)-D-galactosyl-D-glucosylceramide hydrolase
   beta-D-Galactosyl-1,4-beta-D-glucosylceramide + N-acetylneuraminate <-> alpha-N-acetylneuraminosyl-(2->3)-beta-D-galactosyl-(1->4)-beta-D-glucosylceramide(1-) + H2O  (cytosol)
   Genes: AK40_RS00725

3. beta-D-Galactosyl-1,4-beta-D-glucosylceramide galactohydrolase
   beta-D-Galactosyl-1,4-beta-D-glucosylceramide + H2O <-> D-Galactose + D-glucosyl-N-acylsphingosine  (cytosol)
   Genes: AK40_RS26295

4. beta-D-Galactosyl-1,4-beta-D-glucosylceramide galactohydrolase
   beta-D-Galactosyl-1,4-beta-D-glucosylceramide + H2O <-> beta D-Galactose + D-glucosyl-N-acylsphingosine  (cytosol)
   Genes: AK40_RS26295

5. Sphingomyelin Phosphodiesterase, EC 3.1.4.12
   H2O + sphingomyelin betaine -> choline phosphate(1-) + N-acylsphingosine + H+  (cytosol)
   Genes: WP_001069263.1 or WP_000748663.1 or AK40_RS17445 or WP_001171054.1 or AK40_RS09485 or AK40_RS15245

6. Sialidase, Cytosol (Neu2)
   N-acetylneuraminosyl-D-galactosyl-N-acetyl-D-galactosaminyl-(N-acetylneuraminosyl)-D-galactosyl-D-glucosylceramide dianion + H2O -> N-acetylneuraminate + ganglioside GM1  (cytosol)
   Genes: AK40_RS00725

Subsystem: Sphingolipid metabolism